One subsystem of BIN_10_SEED_model (celawson87/reverseEcology), a genome-scale metabolic model of an organism or community that the file does not name: 3 reactions and 3 genes.
The model file names no subsystems; reactions are grouped by the subsystem or pathway that their identifiers have in BiGG, VMH, KEGG or MetaCyc, so a group may be only a fragment of its pathway.

1. (S)-4-Amino-5-oxopentanoate 4,5-aminomutase, EC 5.4.3.8
   5-Aminolevulinate <=> L-Glutamate1-semialdehyde  (cytosol_0)
   Genes: kb|g.261665.CDS.580

2. L-Glutamate:tRNA(Glu) ligase (AMP-forming), EC 6.1.1.24
   H+ + ATP + tRNA-Glu + L-Glutamate => AMP + L-Glutamyl-tRNA-Glu + PPi  (cytosol_0)
   Genes: kb|g.261665.CDS.640

3. Coproporphyrinogen:oxygen oxidoreductase(decarboxylating), EC 1.3.3.3
   2 H+ + CoproporphyrinogenIII + O2 <=> 2 H2O + 2 CO2 + ProtoporphyrinogenIX  (cytosol_0)
   Genes: kb|g.261665.CDS.650

Subsystem: Porphyrin and chlorophyll metabolism